Path2Models BMID000000142652: Riboflavin metabolism
Organism: Helicobacter pylori (strain F16)
9 reactions and 6 genes.
The model assigns no subsystems; reactions are grouped by the KEGG pathway of their KEGG reaction, so a group may be only a fragment of its pathway. Arrows are two-way because the pipeline did not curate directions.

1. ATP:FMN adenylyltransferase, EC 2.7.7.2
   H(+) + ATP + flavin mononucleotide ⇌ diphosphate(3-) + FAD  (intracellular)
   Genes: HPF16_0366

2. GTP 7,8-8,9-dihydrolase (diphosphate-forming), EC 3.5.4.25
   3 H2O + GTP ⇌ 2 H(+) + diphosphate(3-) + formate + 2,5-diamino-4-hydroxy-6-(5-phosphonatoribosylamino)pyrimidine(3-)  (intracellular)
   Genes: HPF16_0558 or HPF16_0560

3. 2,5-Diamino-6-hydroxy-4-(5-phosphoribosylamino)-pyrimidine 2-aminohydrolase, EC 3.5.4.26
   H(+) + H2O + 2,5-diamino-4-hydroxy-6-(5-phosphonatoribosylamino)pyrimidine(3-) ⇌ NH4(+) + 5-amino-6-(5-phospho-D-ribosylamino)uracil  (intracellular)
   Genes: HPF16_1405

4. 5-amino-6-(5-phosphoribitylamino)uracil:NADP+ 1'-oxidoreductase, EC 1.1.1.193
   H(+) + 5-amino-6-(5-phospho-D-ribosylamino)uracil + NADPH ⇌ 5-amino-6-(5-phospho-D-ribitylamino)uracil + NADP(+)  (intracellular)
   Genes: HPF16_1405

5. D-ribulose 5-phosphate formate-lyase (L-3,4-dihydroxybutan-2-one 4-phosphate-forming), EC 4.1.99.12
   H(+) + 1-deoxy-L-glycero-tetrulose 4-phosphate + formate ⇌ D-ribulose 5-phosphate(2-)  (intracellular)
   Genes: HPF16_0558

6. ATP:riboflavin 5'-phosphotransferase, EC 2.7.1.26
   H(+) + flavin mononucleotide + ADP ⇌ riboflavin + ATP  (intracellular)
   Genes: HPF16_0366

7. 6,7-Dimethyl-8-(1-D-ribityl)lumazine:6,7-dimethyl-8-(1-D-ribityl)lumazine 2,3-butanediyltransferase, EC 2.5.1.9
   H(+) + riboflavin + 5-amino-6-(D-ribitylamino)uracil ⇌ H(+) + 2 6,7-dimethyl-8-(1-D-ribityl)lumazine  (intracellular)
   Genes: HPF16_1488

8. 5-amino-6-(D-ribitylamino)uracil butanedionetransferase, EC 2.5.1.78, 2.5.1.9
   H(+) + 6,7-dimethyl-8-(1-D-ribityl)lumazine + 2 H2O + phosphate ⇌ H(+) + 1-deoxy-L-glycero-tetrulose 4-phosphate + 5-amino-6-(D-ribitylamino)uracil  (intracellular)
   Genes: HPF16_0002

9. CTP:riboflavin 5'-phosphotransferase, EC 2.7.1.161
   H(+) + CDP + flavin mononucleotide ⇌ riboflavin + CTP(3-)  (intracellular)
   Genes: HPF16_0366